Exchange/demand reaction in Salmonella enterica subsp enterica serovar Montevideo str 19N
Subsystem of AGORA2 Salmonella enterica subsp enterica serovar Montevideo str 19N, a genome-scale metabolic model of Salmonella enterica subsp enterica serovar Montevideo str 19N, version 2.01. It holds 545 reactions and 111 genes.

1. Demand for ATP, Cytosolic (DM_atp_c_)
   ATP + H2O -> ADP + H+ + phosphate  (cytosol)

2. DNA replication (dreplication)
   -> DNA replication  (cytosol)
   Genes: unknown genes and SEEM19N_RS18865 and (SEEM19N_RS00300 or WP_000059093.1) and SEEM19N_RS11895 and SEEM19N_RS17205 and SEEM19N_RS22225 and SEEM19N_RS20370 and SEEM19N_RS18830 and (SEEM19N_RS00315 or WP_000072047.1) and SEEM19N_RS00305 and unknown gene and SEEM19N_RS21430 and (SEEM19N_RS18685 or SEEM19N_RS06265 or WP_000918870.1) and unknown genes and SEEM19N_RS13665 and SEEM19N_RS05835 and SEEM19N_RS08740 and (WP_001281271.1 or SEEM19N_RS11600) and unknown genes and SEEM19N_RS03255

3. Protein biosynthesis (pbiosynthesis)
   -> Protein biosynthesis  (cytosol)
   Genes: SEEM19N_RS10510 and SEEM19N_RS18255 and SEEM19N_RS10480 and SEEM19N_RS10405 and SEEM19N_RS08250 and SEEM19N_RS00295 and SEEM19N_RS10540 and SEEM19N_RS11990 and SEEM19N_RS10420 and SEEM19N_RS18045 and SEEM19N_RS21710 and SEEM19N_RS10415 and SEEM19N_RS10500 and SEEM19N_RS09900 and SEEM19N_RS07600 and unknown gene and SEEM19N_RS10490 and SEEM19N_RS06010 and SEEM19N_RS10520 and SEEM19N_RS09490 and (SEEM19N_RS10430 or SEEM19N_RS05765) and SEEM19N_RS10505 and (SEEM19N_RS05760 or SEEM19N_RS22230) and SEEM19N_RS10465 and SEEM19N_RS18690 and SEEM19N_RS10515 and SEEM19N_RS18360 and SEEM19N_RS07605 and SEEM19N_RS10495 and SEEM19N_RS10470 and SEEM19N_RS10530 and SEEM19N_RS07595 and SEEM19N_RS16710 and SEEM19N_RS10425 and SEEM19N_RS19565 and SEEM19N_RS08155 and SEEM19N_RS13655 and SEEM19N_RS14920 and SEEM19N_RS10570 and SEEM19N_RS18050 and SEEM19N_RS02695 and SEEM19N_RS10460 and SEEM19N_RS10450 and SEEM19N_RS01415 and SEEM19N_RS10525 and SEEM19N_RS18250 and SEEM19N_RS10535 and SEEM19N_RS21455 and SEEM19N_RS06495 and unknown gene and SEEM19N_RS10440 and SEEM19N_RS08245 and SEEM19N_RS07610 and SEEM19N_RS21355 and (SEEM19N_RS10100 or SEEM19N_RS12940) and SEEM19N_RS10455 and SEEM19N_RS10485 and SEEM19N_RS14565 and SEEM19N_RS07585 and SEEM19N_RS09485 and SEEM19N_RS06155 and SEEM19N_RS21715 and SEEM19N_RS09475 and unknown genes and SEEM19N_RS10575 and SEEM19N_RS01430 and (WP_001285165.1 or SEEM19N_RS10370) and SEEM19N_RS14580 and SEEM19N_RS10475 and SEEM19N_RS06455 and SEEM19N_RS02690 and SEEM19N_RS15610 and SEEM19N_RS00560 and SEEM19N_RS10445 and SEEM19N_RS13520 and SEEM19N_RS21705

4. RNA transcription (rtranscription)
   -> RNA transcription  (cytosol)
   Genes: (SEEM19N_RS00290 or WP_000239725.1) and SEEM19N_RS10410 and (SEEM19N_RS18340 or WP_001031038.1) and SEEM19N_RS11090 and SEEM19N_RS16420 and unknown gene and (WP_001120162.1 or SEEM19N_RS18680) and SEEM19N_RS21695 and unknown gene and SEEM19N_RS01425 and SEEM19N_RS18715 and unknown gene and SEEM19N_RS21700

Boundary reactions, cytosol, leaves the system: 4-Hydroxy-benzyl alcohol; 5-deoxyribose; 5-Methylthio-D-ribose; S-Adenosyl-4-methylthio-2-oxobutanoate; Hydroquinone; Sodium; Biotin; 5-Deoxyadenosine; [ThiS protein].

Boundary reactions, cytosol, both ways: 4,5-dihydroxy-2,3-pentanedione; Produced biomass; Peptidoglycan polymer (n-1 subunits); 5,6-Dimethylbenzimidazole; Sulfur; Thiocarboxy-[ThiS protein].

Boundary reactions, extracellular space, both ways: (S)-propane-1,2-diol; 1,5-Diaminopentane; 1-hydroxy S-ibuprofen; 1-hydroxy S-ibuprofen-glucuronide; 1-OH-midazolam-glucuronide; 1-OH-midazolam; 2-Dehydro-3-deoxy-D-gluconate; 2-Demethylmenaquinone 8; 2-hydroxy-atorvastatin-acid / ortho-hydroxy-atorvastatin acid; 2-hydroxy-atorvastatin-acyl-glucuronide; 2-hydroxy-atorvastatin-lactone / ortho-hydroxy-atorvastatin lactone; 2-hydroxy-atorvastatin-lactone-glucuronide; 2-hydroxy-S-ibuprofen; 2-hydroxy S-ibuprofen-glucuronide; 2-Hydroxycarbamazepine; 2-Hydroxy Carbamazepine Glucuronide; 2-Hydroxymetronidazole; 2-Hydroxymetronidazole Glucuronide; (3,4-dihydroxyphenyl)acetate; L-dopa; 3-hydroxy S-ibuprofen; 3-hydroxy S-ibuprofen-glucuronide; 3-Hydroxyphenylacetate; 3-methoxy-acetaminophen; 3-Hydroxycarbamazepine; 3-Hydroxy Carbamazepine Glucuronide; 3-Hydroxydesloratadine; 3-Hydroxydesloratadine Glucuronide; 3-Hydroxy N-Desethylamiodarone (3-Hydroxy_MDEA) (M8); 3-Hydroxy N-Desethylamiodarone Glucuronide (3-Hydroxy_MDEA_Glc) (M15); 3-Hydroxymorphinan; 3-Hydroxymorphinan O-Glucuronide; 4-Aminobutanoate; 4-Dehydroxytempol; 4-Dehydroxytempol 1-O-Glucuronide; 4-OH-midazolam-glucuronide; (4-hydroxyphenyl)acetaldehyde; 4-Hydroxydiclofenac; 4-Hydroxydiclofenac Glucuronide; 4-Hydroxybenzyl Ketoprofen; 4-Hydroxybenzyl Ketoprofen Glucuronide; 4-Hydroxy Levamisole (M1); 4-Hydroxy Levamisole Glucuronide; 4-Hydroxymethamphetamine; 4-Hydroxymethamphetamine Glucuronide; 4-Hydroxypropanolol; 4-Hydroxypropranolol Glucuronide; 4-Hydroxytriazolam; 4-Hydroxy Triazolam Glucuronide; 4-Hydroxyvoriconazole; 4-Hydroxyvoriconazole Glucuronide; 4-OH-midazolam; 5-Fluorouracil; 5-Hydroxy-Sulfapyridine; 5-Hydroxy-Sulfapyridine-O-Glucuronide; 5-hydroxy-fluvastatin; 5-hydroxy-fluvastatin-glucuronide; 6-beta-OH-gliclazide; 6-beta-OH-gliclazide-glucuronide; 6-hydroxy-fluvastatin; 6-hydroxy-fluvastatin-glucuronide; 7-Aminoclonazepam; 7-beta-OH-gliclazide; 7-beta-OH-gliclazide-glucuronide; 7-hydroxy-Efavirenz; 7-hydroxy-Efavirenz Glucuronide; 8,14-Dihydroxyefavirenz; 8,14-Dihydroxyefavirenz Glucuronide; 8-hydroxy-Efavirenz; 8-hydroxy-Efavirenz Glucuronide; chenodeoxycholate; N-Hydroxylated Phenacetin; N-Hydroxylated Phenacetin Glucuronide; R-6-Hydroxywarfarin; R-6-Hydroxywarfarin Glucuronate; R-7-Hydroxywarfarin; R-7-Hydroxy Warfarin Glucuronate; R-8-Hydroxywarfarin; R-8-Hydroxywarfarin Glucuronate; S-4-Hydroxywarfarin; S-4-Hydroxywarfarin Glucuronate; S-6-Hydroxywarfarin; S-6-Hydroxywarfarin Glucuronate; Acetate; Acetyl 4-Aminobenzoylglycine; Acetyl 4-Aminobenzoylglycine Glucuronide; Acetaldehyde; N-acetyl-D-glucosamine; acetaminophen/ paracetamol; Acetaminophen Glucuronide; Acetaminophen glucuronide; N-acetylneuraminate; Adenine; Adenosine; Adenosylcobalamin; 2-Oxoglutarate; D-alanine; L-alanine; L-alanyl-L-aspartate; L-alanyl-L-glutamine; L-alanyl-L-glutamate; L-alanylglycine; L-alanyl-L-histidine; L-alanyl-L-leucine; L-alanyl-L-threonine; 4-Hydroxyalprazolam; 4-Hydroxyalprazolam Glucuronide; Alpha-Hydroxyalprazolam; Alpha-Hydroxyalprazolam Glucuronide; Desmethylalfentanil (AM14); Desmethylalfentanil Glucuronide (AM14 Glucuronide); AM1c (cyclosporine); AM1c-glucuronide (cyclosporine); N-(4-Hydroxyphenyl)Propanamide (AM5); N-(4-Hydroxyphenyl)Propanamide Glucuronide (AM5 Glucuronide); Desmethylnoralfentanil (AM6); Desmethylnoralfentanil Glucuronide (AM6 Glucuronide); Amiodarone; Carboxylamiodarone (M12); Carboxylamiodarone Glucuronide (M19); Amiodarone Glucuronide (M16); 4-Aminobenzoylglycine; 4-Aminobenzoylglycine Glucuronide; Oxidation Product Of M3 M6; Amantadine M6 Glucuronide; 7-Amino Nitrozepam; D-Arabinose; L-arabinose; Arabinotriose; Arbutin; L-arginine; L-aspartate; atorvastatin-acid; atorvastatin-acyl-glucuronide / G2; atorvastatin-ether-glucuronide -G1; atorvastatin-lactone; atorvastatin-lactone-ether-glucuronide / G3; (R)-3-hydroxybutyrate; (Bis-(P-Hydroxyphenyl)-Pyridyl-2-Methane; Bis-(P-Hydroxy-Phenyl)-Pyridyl-2-Methane Glucuronide; BILR 355; BILR M10; BILR M12; BILR M14; BILR M15; BILR M16; BILR M7; Bosentan; Bosentan Glucuronide; benzoate.

Boundary reactions, extracellular space, both ways: Benzoic Acid Glucuronide; Benzamide; calcium(2+); S-carboxy ibuprofen; S-carboxy ibuprofen glucuronide; Cob(I)alamin; Cob(II)alamin; Carbamazepine; Carbamazepine Glucuronide; Cadmium; CD6168; CD6168 Glucuronide; L-cysteinylglycine; Chloramphenicol; Chloramphenicol 3-Glucuronide; Cholate; Citrate; Chloride; Celecoxib; Carboxycelecoxib; Carboxycelecoxib Glucuronide; Celecoxib Glucuronide; Clopidogrel Carboxylic Acid; Clopidogrel Acyl-Beta-D-Glucuronide; Carbon dioxide; Co2+; L-Carnitine; cerivastatin-M1; cerivastatin-M23; cytosine; Cu2+; cerivastatin-M1-glucuronide; cerivastatin-M23-glucuronide; L-cysteine; Cytidine; Clonazepam; Deaminated Amiodarone (M5); Deaminated Amiodarone Glucuronide (M14); 2-deoxyadenosine; Diclofenac; Diclofenac Acyl Glucuronide; deoxycholic acid; Deoxycytidine; Di-N-Desethylamiodarone (DDEA); Di-N-Desethylamiodarone Glucuronide Conjugate (DDEA_Glc); Desmethylastemizole; Desmethylastemozole Glucuronide; Gemcitabine; 2,2-Difluorodeoxyuridine; glycochenodeoxycholate; Deoxyguanosine; Digoxin; Digoxin 16-Glucuronide; Deoxyinosine; Deleobuvir; Deleobuvir Glucuronide; Dimethyl sulfide; Dimethyl sulfoxide; 5-O-Desmethyl Donepezil; 6-O-Desmethyldonepezil; Donepezil Metabolite M11; Donepezil Metabolite M12; Donepezil Metabolite M13; Donepezil Metabolite M14; Donepezil Metabolite M9; Etravarine Dihydroxylated (M4, M5, M6); Etravarine Dihydroxylated Glucuronide; Dihydroxyvoriconazole; Dihydroxyvoriconazole Glucuronide; Dopamine; 2-deoxy-D-ribose; Deoxyuridine; Dextrorphan; Dextrorphan O-Glucuronide; Efavirenz; Efavirenz Glucuronide; Eltrombopag; Eltrombopag Glucuronide (M2); Eltrombopag M3 (Glucuronide Conjugate); Eltrombopag M4 (Glucuronide Conjugate); Estradiol c; 17beta-estradiol 3-glucosiduronic acid; Estriol c; 16-Glucuronide-estriol; Estrone cytosol; estrone 3-glucosiduronic acid; Ethanolamine; Ethanol; Ezetimibe; Ezetimibe Glucuronide; 5-Fluorocytosine; Fe2+; Fe3+; Ferrichrome; Formate; D-Fructose; L-Fucose 1-phosphate; L-fucose; Fumarate; fluvastatin; fluvstatin-glucuronide; des-isopropyl-dihydro-fluvastatin-tetranor; des-isopropyl-dihydro-fluvastatin-tetranor-glucuronide; D-Glucose 6-phosphate; D-Galactose; D-Galactarate; D-Galactonate; galactitol; D-Galacturonate; D-Glucosamine; gamma-butyrobetaine; glycolaldehyde; glycocholate; glucuronide-conjugate of 3-methoxy-acetaminophen; D-glucose; D-gluconate; D-glucarate(2-); D-glucuronate; L-glutamine; Galantamine; Galantamine Glucuronide; L-glutamate; Glycine; Glycyl-L-asparagine; Glycyl-L-aspartate; glycine betaine; Glycerol; Glycerol 3-phosphate; Gly-Cys; Glycyl-L-glutamine; Glycyl-L-glutamate; Glycylleucine; Glycyl-L-methionine; Glycylphenylalanine; Glycylproline; Glycyl-L-tyrosine; Gemfibrozil; Gemfibrozil 1-O-Beta-Glucuronide; Gemfibrozil M1 (4-Ring Hydroxylated Metabolite); Gemfibrozil M2 (Benzyl Alcohol Metabolite); Gemfibrozil M3 (Benzoic Acid Metabolite); M3 Glucuronide; M2 Glucuronide; M1 Glucuronide; Guanosine; glucuronide-thiomethyl-acetaminophen conjugate; proton; Water; Hydrogen sulfide; Hexadecanoate (n-C16:0).

Boundary reactions, extracellular space, both ways: Hg2+; L-histidine; Hesperetin; Hesperetin 3,7-Diglucuronide; Hesperetin 3-O-Glucuronide (Aglycone Of Hesperidin); Hesperetin 3-O-Sulfate; Hesperetin 3-O-Glucuronide 7-Sulfate; Hesperetin 7-O-Glucuronide (Aglycone Of Hesperidin); Hesperetin 7-O-Sulfate; Hesperetin 7-O-Glucuronide 3-Sulfate; Hypoxanthine; ibuprofen-S; ibuprofen acyl glucuronide; L-Idonate; L-isoleucine; Indomethacin; Indomethacin Glucuronide; myo-inositol; Inosine; Indinavir; Indanyl Glucuronide M1; Isosorbide 5-Mononitrate; Isosorbide 5-Mononitrate 2-Beta-D-Glucuronide; potassium; Ketoprofen (2-(3-Benzoylphenyl)Propionic Acid); Ketoprofen Glucuronide; D-lactate; L-lactate; L-leucine; Losartan-E3174/ losartan-M6; Losartan; Losartan-N1-glucuronide; Losartan-M4 (glucuronide derivative); Losartan-N2-glucuronide / Losartan-M7; L-lysine; L-malate; Maltose; Maltohexaose; maltotriose; D-Mannose; D-Mannose 6-phosphate; mannotriose (beta-1,4); Midazolam; Midazolam Glucuronide; Midazolam-Glucuronide; Melibiose; methanol; D-Methionine; L-methionine; L-methionyl-L-alanine; L-methionine-R-sulfoxide; L-Methionine Sulfoxide; magnesium; Misonidazole; Misonidazole Glucuronide; Mn2+; D-Mannitol; Menaquinone 8; Morphine; Morphine 3-Glucuronide; Morphine 6-Glucuronide; Metronidazole; Metronidazole Beta-D-Glucuronide; Sodium; Nitrosochloramphenicol; Ammonium; nickel; NMN; Nitrite; Nitrate; Nisoldipine (M5); Nisoldipine (M5) Glucuronide; Norverapamil; Norverapamil Glucuronide; Nitrazepam, Benzalin, Neozepam; O2; Oxaloacetate; octadecanoate (n-C18:0); O-Desmethylepigalantamine; O-Desmethylepigalantamine Glucuronide; O-Desmethylgalantamine; O-Desmethylgalantamine Glucuronide; Etravarine Monohydroxylated (M1, M2, M3); Etravarine Monohydroxylated Glucuronide (M7); P-Hydroxyphenobarbital; Phenobarbital O-Glucuronide; Ornithine; oxalate(2-); Lead; p-Cresol; L-phenylalanine; Protoheme; p-hydroxyphenylpropionic acid; 3-(3-Hydroxyphenyl)Propionate Glucuronide; Phenacetin Glucuronide; hydrogenphosphate; Pimelate; (R)-Pantothenate; Propionate; Diphosphate; Phenylpropanoate; L-proline; Probenecid; Probenecid Acyl Beta-D-Glucuronide; Prontosil; Prontosil Glucuronide; Propranolol; Propranolol Glucuronide; Paroxetine Mi; Paroxetine Mii; Paroxetine Mii Glucuronide; Paroxetine Mi Glucuronide; Putrescine; pitavastatin; pitavastatin-glucuronide; pravastatin; pravastatin glucuronide; Pyruvate; R406; Lactam N-Glucuronide Of R406; R529; Glucuronide R529; Regorafenib; regorafenib-N-ß-glucuronide; Repaglinide; Repaglinide Acyl-Beta-D-Glucuronide; D-ribose; L-Rhamnose; SKF 104557 (N-Despropyl Ropinirole); SKF 104557 Carbamyl Glucuronide; SKF 96990; SKF 96990 Glucuronide; Hydroxy Ropinirole; SKF 89124 Glucuronide; rosuvastatin; rosuvastatin-glucuronide; Salicin; Sb-611855 (Intermediate Of M3); Sb_Y (Intermediate Of M4); D-glucitol; SCH 488128; SCH 57871; SCH 57871 Glucuronide; selenate; selenite; D-serine; L-serine; Nw 1689 (N-Dealkylated Safinamide); Nw 1689 Acyl Glucuronide; Sulfathiazole.

Boundary reactions, extracellular space, both ways: Sulfathiazole Glucuronide; Siroheme; simvastatin-acyl-glucuronide; 2-Sulfamoylacetylphenol; 2-Sulfamoylacetylphenol Glucuronide; simvastatin dihydroxy acid form; SN-38; SN38 glucuronide; sulfate; Spermidine; Sulfinpyrazone; Sulfinpyrazone Glucuronide; Sulfinpyrazone Sulfone; Sulfinpyrazone Sulfone Glucuronide; Sitagliptin; Sitagliptin M3 (Ether Glucuronide Conjugate Of A Hydroxylated Derivative); Sitagliptin M4 (N-Carbomyl Glucuronide Conjugate); Succinate; Sucrose; N-(2-Methyl-3-Chlorophenyl)-Anthranilic Acid; Taurine; taurocholate; taurochenodeoxycholate; Taurodeoxycholic acid; Troglitazone; Troglitazone Glucuronide; Thiamin; L-threonine; thiomethyl-sulphoxide-conjugate-acetaminophen; Thymidine; Tolfenamic Acid; Tolfenamic Acid 1A; Tolfenamic Acid 1B; Tolfenamic Acid 1X; Tolfenamic Acid 2; Tolfenamic Acid 2A; Tolfenamic Acid 3; Tolfenamic Acid 4; N-(2-Hydroxymethyl-3-Chlorophenyl)-Anthranilic Acid; N-(2-Hydroxymethyl-3-Chloro-4-Hydroxyphenyl)-Anthranilic Acid; N-(2-Formyl-3-Chlorophenyl) Anthranilic Acid; N-(2-Methyl-3- Chloro-4-Hydroxyphenyl)-Anthranilic Acid; Tolfenamic Acid M4A; N-(2-Methyl-3-Chloro-5-Hydroxyphenyl)-Anthranilic Acid; Tolfenamic Acid M5A; Tolfenamic Acid M5B; N-(2-Carboxy-3-Chlorophenyl)-Anthranilic Acid; N-(2-Methyl-3-Chloro-4-Metoxyphenyl)-Anthranilic Acid; Telmisartan; Telmisartan Glucuronide; trimethylamine; thiomethyl-conjugate-acetaminophen; Trimethylamine N-oxide; Tolcapone; Tolcapone N-Acetyl Amino Metabolite; Tolcapone N-Acetyl Amino Glucuronide; Tolcapone Amine Derivative; Tolcapone Amine Glucuronide; Tolcapone 3-Beta-D-Glucuronide; Tempol 1-O-Glucuronide And 4-O-Glucoside; Tempol 4-O-Glucoside; Tempol 4-O-Glucuronide; Tempol Hydroxylamine; Trehalose; L-tryptophan; thiomethyl-sulphoxide-acetaminophen-glucuronide; thiosulfate(2-); tetradecanoate (n-C14:0); L-tyrosine; uracil; Uridine; L-valine; Xanthine; xanthosine; aldehydo-D-xylose; Zinc.

Genes: SEEM19N_RS18865, SEEM19N_RS00300, WP_000059093.1, SEEM19N_RS11895, SEEM19N_RS17205, SEEM19N_RS22225, SEEM19N_RS20370, SEEM19N_RS18830, SEEM19N_RS00315, WP_000072047.1, SEEM19N_RS00305, SEEM19N_RS21430, SEEM19N_RS18685, SEEM19N_RS06265, WP_000918870.1, SEEM19N_RS13665, SEEM19N_RS05835, SEEM19N_RS08740, WP_001281271.1, SEEM19N_RS11600, SEEM19N_RS03255, SEEM19N_RS10510, SEEM19N_RS18255, SEEM19N_RS10480, SEEM19N_RS10405, SEEM19N_RS08250, SEEM19N_RS00295, SEEM19N_RS10540, SEEM19N_RS11990, SEEM19N_RS10420, SEEM19N_RS18045, SEEM19N_RS21710, SEEM19N_RS10415, SEEM19N_RS10500, SEEM19N_RS09900, SEEM19N_RS07600, SEEM19N_RS10490, SEEM19N_RS06010, SEEM19N_RS10520, SEEM19N_RS09490, SEEM19N_RS10430, SEEM19N_RS05765, SEEM19N_RS10505, SEEM19N_RS05760, SEEM19N_RS22230, SEEM19N_RS10465, SEEM19N_RS18690, SEEM19N_RS10515, SEEM19N_RS18360, SEEM19N_RS07605, SEEM19N_RS10495, SEEM19N_RS10470, SEEM19N_RS10530, SEEM19N_RS07595, SEEM19N_RS16710, SEEM19N_RS10425, SEEM19N_RS19565, SEEM19N_RS08155, SEEM19N_RS13655, SEEM19N_RS14920, SEEM19N_RS10570, SEEM19N_RS18050, SEEM19N_RS02695, SEEM19N_RS10460, SEEM19N_RS10450, SEEM19N_RS01415, SEEM19N_RS10525, SEEM19N_RS18250, SEEM19N_RS10535, SEEM19N_RS21455, SEEM19N_RS06495, SEEM19N_RS10440, SEEM19N_RS08245, SEEM19N_RS07610, SEEM19N_RS21355, SEEM19N_RS10100, SEEM19N_RS12940, SEEM19N_RS10455, SEEM19N_RS10485, SEEM19N_RS14565, SEEM19N_RS07585, SEEM19N_RS09485, SEEM19N_RS06155, SEEM19N_RS21715, SEEM19N_RS09475, SEEM19N_RS10575, SEEM19N_RS01430, WP_001285165.1, SEEM19N_RS10370, SEEM19N_RS14580, SEEM19N_RS10475, SEEM19N_RS06455, SEEM19N_RS02690, SEEM19N_RS15610, SEEM19N_RS00560, SEEM19N_RS10445, SEEM19N_RS13520, SEEM19N_RS21705, SEEM19N_RS00290, WP_000239725.1, SEEM19N_RS10410, SEEM19N_RS18340, WP_001031038.1, SEEM19N_RS11090, SEEM19N_RS16420, WP_001120162.1, SEEM19N_RS18680, SEEM19N_RS21695, SEEM19N_RS01425, SEEM19N_RS18715, SEEM19N_RS21700